Cardiolipin Biosynthesis CL(10:0/i-13:0/i-18:0/25:0) (SMP0180983, PW182675)

Organism: Homo sapiens
Category: Metabolite Pathway / Metabolic

Description
Cardiolipin (CL) is an important component of the inner mitochondrial membrane where it constitutes about 20% of the total lipid composition. It is essential for the optimal function of numerous enzymes that are involved in mitochondrial energy metabolism (Wikipedia). Cardiolipin biosynthesis occurs mainly in the mitochondria, but there also exists an alternative synthesis route for CDP-diacylglycerol that takes place in the endoplasmic reticulum. This second route may supplement this pathway. All membrane-localized enzymes are coloured dark green in the image. First, dihydroxyacetone phosphate (or glycerone phosphate) from glycolysis is used by the cytosolic enzyme glycerol-3-phosphate dehydrogenase [NAD(+)] to synthesize sn-glycerol 3-phosphate. Second, the mitochondrial outer membrane enzyme glycerol-3-phosphate acyltransferase esterifies an acyl-group to the sn-1 position of sn-glycerol 3-phosphate to form 1-acyl-sn-glycerol 3-phosphate (lysophosphatidic acid or LPA). Third, the enzyme 1-acyl-sn-glycerol-3-phosphate acyltransferase converts LPA into phosphatidic acid (PA or 1,2-diacyl-sn-glycerol 3-phosphate) by esterifying an acyl-group to the sn-2 position of the glycerol backbone. PA is then transferred to the inner mitochondrial membrane to continue cardiolipin synthesis. Fourth, magnesium-dependent phosphatidate cytidylyltransferase catalyzes the conversion of PA into CDP-diacylglycerol. Fifth, CDP-diacylglycerol--glycerol-3-phosphate 3-phosphatidyltransferase synthesizes phosphatidylglycerophosphate (PGP). Sixth, phosphatidylglycerophosphatase and protein-tyrosine phosphatase dephosphorylates PGP to form phosphatidylglycerol (PG). Last, cardiolipin synthase catalyzes the synthesis of cardiolipin by transferring a phosphatidyl group from a second CDP-diacylglycerol to PG. It requires a divalent metal cation cofactor.

Proteins
Glycerol-3-phosphate dehydrogenase [NAD(+)], cytoplasmic (GPD1, P21695); 1-Acyl-sn-glycerol-3-phosphate acyltransferase epsilon (AGPAT5, Q9NUQ2); Phosphatidate cytidylyltransferase 2 (CDS2, O95674); CDP-diacylglycerol--glycerol-3-phosphate 3-phosphatidyltransferase, mitochondrial (PGS1, Q32NB8); Phosphatidylglycerophosphatase and protein-tyrosine phosphatase 1 (PTPMT1, Q8WUK0); Glycerol-3-phosphate acyltransferase

Genes in the diagram
GPAM

Metabolites
Coenzyme A; Cytidine monophosphate; Cytidine triphosphate; Decanoyl-CoA; Dihydroxyacetone phosphate; Glycerol 3-phosphate; Hydrogen Ion; Isotridecanoyl-CoA; LysoPA(10:0/0:0); NAD; NADH; PA(10:0/i-13:0); PG(16:0/16:0); Phosphate; Pyrophosphate; Water

Reactions among these elements
1. Dihydroxyacetone phosphate + NADH => Glycerol 3-phosphate + NAD; catalysed by Glycerol-3-phosphate dehydrogenase [NAD(+)], cytoplasmic (GPD1)
2. Decanoyl-CoA + Glycerol 3-phosphate => Coenzyme A + LysoPA(10:0/0:0); catalysed by Glycerol-3-phosphate acyltransferase (GPAM), glycerol-3-phosphate acyltransferase
3. LysoPA(10:0/0:0) + Isotridecanoyl-CoA => Coenzyme A + PA(10:0/i-13:0); catalysed by 1-Acyl-sn-glycerol-3-phosphate acyltransferase epsilon

References
PMID 16678169, PMID 21173190, PMID 22409430, PMID 16460752, PMID 24549054, PMID 7772607, PMID 14702039, PMID 17974005